Pathway: Propanoate metabolism - Francisella sp. LA112445
KEGG pathway frl00640
Organism: Francisella sp. LA112445 (Prokaryotes > Bacteria > other Gammaproteobacteria > Francisella)
The steps and any description are KEGG's general ones. This genome's genes are matched to them by orthology.
Class: Metabolism > Carbohydrate metabolism

## Reactions
* (Z)-But-2-ene-1,2,3-tricarboxylate <=> (2S,3R)-3-Hydroxybutane-1,2,3-tricarboxylate. (2S,3R)-3-Hydroxybutane-1,2,3-tricarboxylate <=> (Z)-But-2-ene-1,2,3-tricarboxylate + H2O (R04425, EC 4.2.1.99). Catalysed by aconitate hydratase A / 2-methylisocitrate dehydratase: acnA (FIP56_09250).
* Propanoyl-CoA <=> Propionyladenylate. Propionyladenylate + CoA <=> AMP + Propanoyl-CoA (R00926, EC 6.2.1.1). Catalysed by acetyl-CoA synthetase: acs (FIP56_04780).
* Propionyladenylate <=> Propanoate. ATP + Propanoate <=> Diphosphate + Propionyladenylate (R01354, EC 6.2.1.1). Catalysed by acetyl-CoA synthetase: acs.
* Propanoyl phosphate <=> Propanoyl-CoA. Propanoyl-CoA + Orthophosphate <=> Propanoyl phosphate + CoA (R00921, EC 2.3.1.8). Catalysed by phosphate acetyltransferase: FIP56_00580.
* Enzyme N6-(dihydrolipoyl)lysine => Enzyme N6-(lipoyl)lysine. Enzyme N6-(dihydrolipoyl)lysine + NAD+ <=> Enzyme N6-(lipoyl)lysine + NADH + H+ (R07618, EC 1.8.1.4). Catalysed by dihydrolipoyl dehydrogenase: lpdA (FIP56_08510).
* Propanoate <=> Propanoyl phosphate. ATP + Propanoate <=> ADP + Propanoyl phosphate (R01353, EC 2.7.2.1). Catalysed by acetate kinase: FIP56_00575.
* Acetyl-CoA => Malonyl-CoA. ATP + Acetyl-CoA + HCO3- <=> ADP + Orthophosphate + Malonyl-CoA (R00742, EC 6.4.1.2). Catalysed by acetyl-CoA carboxylase, biotin carboxylase subunit: accC (FIP56_03195); acetyl-CoA carboxylase carboxyl transferase subunit alpha: FIP56_08595; acetyl-CoA carboxylase carboxyl transferase subunit beta: FIP56_01410; acetyl-CoA carboxylase biotin carboxyl carrier protein: FIP56_03200.
* Succinate <=> Succinyl-CoA. ATP + Succinate + CoA <=> ADP + Orthophosphate + Succinyl-CoA (R00405, EC 6.2.1.5). Catalysed by succinyl-CoA synthetase alpha subunit: sucD (FIP56_03385); succinyl-CoA synthetase beta subunit: sucC (FIP56_03390).
